Metabolic pathways - Granulicella mallensis (part 2 of 7)
KEGG pathway gma01100
Organism: Granulicella mallensis (Prokaryotes > Bacteria > Acidobacteriota > Granulicella)
The steps and any description are KEGG's general ones. This genome's genes are matched to them by orthology.

## Ornithine biosynthesis, glutamate => ornithine (module M00028, complete in this genome)
Step 2: N-Acetyl-L-glutamate <=> N-Acetyl-L-glutamate 5-phosphate. ATP + N-Acetyl-L-glutamate <=> ADP + N-Acetyl-L-glutamate 5-phosphate (R02649, EC 2.7.2.8). Catalysed by acetylglutamate kinase: AciX8_2094.
Step 3: N-Acetyl-L-glutamate 5-phosphate <=> N-Acetyl-L-glutamate 5-semialdehyde. N-Acetyl-L-glutamate 5-semialdehyde + Orthophosphate + NADP+ <=> N-Acetyl-L-glutamate 5-phosphate + NADPH + H+ (R03443, EC 1.2.1.38). Catalysed by N-acetyl-gamma-glutamyl-phosphate reductase: AciX8_2095.
Step 4: N-Acetyl-L-glutamate 5-semialdehyde <=> N-Acetylornithine. N-Acetylornithine + 2-Oxoglutarate <=> N-Acetyl-L-glutamate 5-semialdehyde + L-Glutamate (R02283, EC 2.6.1.11). Catalysed by acetylornithine/N-succinyldiaminopimelate aminotransferase: AciX8_2093.
Step 5: N-Acetylornithine <=> L-Ornithine. N-Acetylornithine + H2O <=> Acetate + L-Ornithine (R00669, EC 3.5.1.16). Catalysed by acetylornithine deacetylase: AciX8_1974, AciX8_2427. Alternatively: N-Acetylornithine + L-Glutamate <=> L-Ornithine + N-Acetyl-L-glutamate (R02282, EC 2.3.1.35). Catalysed by glutamate N-acetyltransferase / amino-acid N-acetyltransferase: AciX8_1887.

## Pyrimidine degradation, uracil => beta-alanine, thymine => 3-aminoisobutanoate (module M00046, complete in this genome)
Step 1: Uracil <=> 5,6-Dihydrouracil. 5,6-Dihydrouracil + NAD+ <=> Uracil + NADH + H+ (R00977, EC 1.3.1.1). Catalysed by dihydropyrimidine dehydrogenase (NAD+) subunit PreT: AciX8_2687; dihydropyrimidine dehydrogenase (NAD+) subunit PreA: AciX8_2686.
Step 2: 5,6-Dihydrouracil <=> 3-Ureidopropionate. 5,6-Dihydrouracil + H2O <=> 3-Ureidopropionate (R02269, EC 3.5.2.2). Catalysed by dihydropyrimidinase: AciX8_2685.
Step 3: 3-Ureidopropionate <=> beta-Alanine. 3-Ureidopropionate + H2O <=> beta-Alanine + CO2 + Ammonia (R00905, EC 3.5.1.6). Catalysed by beta-ureidopropionase / N-carbamoyl-L-amino-acid hydrolase: AciX8_2688.
Step 4: New starting compound: Thymine <=> (R)-5,6-Dihydrothymine. (R)-5,6-Dihydrothymine + NAD+ <=> Thymine + NADH + H+ (R11026, EC 1.3.1.1). Catalysed by dihydropyrimidine dehydrogenase (NAD+) subunit PreT: AciX8_2687; dihydropyrimidine dehydrogenase (NAD+) subunit PreA: AciX8_2686.
Step 5: (R)-5,6-Dihydrothymine <=> (R)-3-Ureidoisobutyrate. (R)-5,6-Dihydrothymine + H2O <=> (R)-3-Ureidoisobutyrate (R03055, EC 3.5.2.2). Catalysed by dihydropyrimidinase: AciX8_2685.
Step 6: (R)-3-Ureidoisobutyrate <=> (R)-3-Amino-2-methylpropanoate. (R)-3-Ureidoisobutyrate + H2O <=> (R)-3-Amino-2-methylpropanoate + CO2 + Ammonia (R04666, EC 3.5.1.6). Catalysed by beta-ureidopropionase / N-carbamoyl-L-amino-acid hydrolase: AciX8_2688.

## Threonine biosynthesis, aspartate => homoserine => threonine (module M00018, complete in this genome)
Step 1: L-Aspartate <=> 4-Phospho-L-aspartate. ATP + L-Aspartate <=> ADP + 4-Phospho-L-aspartate (R00480, EC 2.7.2.4). Catalysed by aspartate kinase: AciX8_3691.
Step 2: 4-Phospho-L-aspartate <=> L-Aspartate 4-semialdehyde. L-Aspartate 4-semialdehyde + Orthophosphate + NADP+ <=> 4-Phospho-L-aspartate + NADPH + H+ (R02291, EC 1.2.1.11). Catalysed by aspartate-semialdehyde dehydrogenase: AciX8_3690.
Step 3: L-Aspartate 4-semialdehyde <=> L-Homoserine. L-Homoserine + NAD+ <=> L-Aspartate 4-semialdehyde + NADH + H+ (R01773, EC 1.1.1.3). Catalysed by homoserine dehydrogenase: AciX8_0725. Alternatively: L-Homoserine + NADP+ <=> L-Aspartate 4-semialdehyde + NADPH + H+ (R01775, EC 1.1.1.3). Catalysed by homoserine dehydrogenase: AciX8_0725.
Step 4: L-Homoserine <=> O-Phospho-L-homoserine. ATP + L-Homoserine <=> ADP + O-Phospho-L-homoserine (R01771, EC 2.7.1.39). Catalysed by homoserine kinase: AciX8_2674.
Step 5: O-Phospho-L-homoserine <=> L-Threonine. O-Phospho-L-homoserine + H2O <=> L-Threonine + Orthophosphate (R01466, EC 4.2.3.1). Catalysed by threonine synthase: AciX8_2675, AciX8_3213, AciX8_3681.

## Ornithine-ammonia cycle (module M00978, complete in this genome)
Step 1: Ammonia <=> L-Glutamine. ATP + L-Glutamate + Ammonia <=> ADP + Orthophosphate + L-Glutamine (R00253, EC 6.3.1.2). Catalysed by glutamine synthetase: AciX8_1285.
Step 2: L-Glutamine <=> Carbamoyl phosphate. 2 ATP + L-Glutamine + HCO3- + H2O <=> 2 ADP + Orthophosphate + L-Glutamate + Carbamoyl phosphate (R00575, EC 6.3.5.5). Catalysed by carbamoyl-phosphate synthase large subunit: AciX8_1330; carbamoyl-phosphate synthase small subunit: AciX8_1327.
Step 3: Carbamoyl phosphate <=> L-Citrulline. Carbamoyl phosphate + L-Ornithine <=> Orthophosphate + L-Citrulline (R01398, EC 2.1.3.3). Catalysed by ornithine carbamoyltransferase: AciX8_2092.
Step 4: L-Citrulline <=> N-(L-Arginino)succinate. ATP + L-Citrulline + L-Aspartate <=> AMP + Diphosphate + N-(L-Arginino)succinate (R01954, EC 6.3.4.5). Catalysed by argininosuccinate synthase: AciX8_2090.
Step 5: N-(L-Arginino)succinate <=> L-Arginine. N-(L-Arginino)succinate <=> Fumarate + L-Arginine (R01086, EC 4.3.2.1). Catalysed by argininosuccinate lyase: AciX8_2089.
Step 6: L-Arginine <=> CO2 + Ammonia. L-Arginine + 2 H2O <=> L-Ornithine + CO2 + 2 Ammonia (R13308, EC 3.5.3.27). Catalysed by arginine dihydrolase: AciX8_2441.

## Guanine ribonucleotide biosynthesis, IMP => GDP,GTP (module M00050, complete in this genome)
Step 1: IMP <=> Xanthosine 5'-phosphate. IMP + NAD+ + H2O <=> Xanthosine 5'-phosphate + NADH + H+ (R01130, EC 1.1.1.205). Catalysed by IMP dehydrogenase: AciX8_0690.
Step 2: Xanthosine 5'-phosphate <=> GMP. ATP + Xanthosine 5'-phosphate + Ammonia <=> AMP + Diphosphate + GMP (R01230, EC 6.3.5.2). Catalysed by GMP synthase (glutamine-hydrolysing): AciX8_1522, AciX8_4156. Alternatively: ATP + Xanthosine 5'-phosphate + L-Glutamine + H2O <=> AMP + Diphosphate + GMP + L-Glutamate (R01231, EC 6.3.5.2). Catalysed by GMP synthase (glutamine-hydrolysing): AciX8_1522, AciX8_4156.
Step 3: GMP <=> GDP. ATP + GMP <=> ADP + GDP (R00332, EC 2.7.4.8). Catalysed by guanylate kinase: AciX8_1909.
Step 4: GDP <=> GTP. ATP + GDP <=> ADP + GTP (R00330, EC 2.7.4.6). Catalysed by nucleoside-diphosphate kinase: AciX8_0623.

## Pyrimidine ribonucleotide biosynthesis, UMP => UDP/UTP,CDP/CTP (module M00052, complete in this genome)
Step 1: UMP <=> UDP. ATP + UMP <=> ADP + UDP (R00158, EC 2.7.4.22). Catalysed by uridylate kinase: AciX8_4557.
Step 2: UDP <=> UTP. ATP + UDP <=> ADP + UTP (R00156, EC 2.7.4.6). Catalysed by nucleoside-diphosphate kinase: AciX8_0623.
Step 3: UTP <=> CTP. ATP + UTP + Ammonia <=> ADP + Orthophosphate + CTP (R00571, EC 6.3.4.2). Catalysed by CTP synthase: AciX8_4324. Alternatively: ATP + UTP + L-Glutamine + H2O <=> ADP + Orthophosphate + CTP + L-Glutamate (R00573, EC 6.3.4.2). Catalysed by CTP synthase: AciX8_4324.
Step 4: CTP <=> CDP. ATP + CDP <=> ADP + CTP (R00570, EC 2.7.4.6). Catalysed by nucleoside-diphosphate kinase: AciX8_0623.

## Histidine degradation, histidine => N-formiminoglutamate => glutamate (module M00045, complete in this genome)
Step 1: L-Histidine <=> Urocanate. L-Histidine <=> Urocanate + Ammonia (R01168, EC 4.3.1.3). Catalysed by histidine ammonia-lyase: AciX8_1970.
Step 2: Urocanate <=> 4-Imidazolone-5-propanoate. 4-Imidazolone-5-propanoate <=> Urocanate + H2O (R02914, EC 4.2.1.49). Catalysed by urocanate hydratase: AciX8_1971.
Step 3: 4-Imidazolone-5-propanoate <=> N-Formimino-L-glutamate. 4-Imidazolone-5-propanoate + H2O <=> N-Formimino-L-glutamate (R02288, EC 3.5.2.7). Catalysed by imidazolonepropionase: AciX8_1972.
Step 4: N-Formimino-L-glutamate <=> N-Formyl-L-glutamate. N-Formimino-L-glutamate + H2O <=> N-Formyl-L-glutamate + Ammonia (R02286, EC 3.5.3.13). Catalysed by formimidoylglutamate deiminase: AciX8_1973.
Step 5: N-Formyl-L-glutamate <=> L-Glutamate. Reaction R00525. No gene is listed for this step.
  Alternative to steps 4-5: N-Formimino-L-glutamate <=> L-Glutamate. 5-Formiminotetrahydrofolate + L-Glutamate <=> Tetrahydrofolate + N-Formimino-L-glutamate (R02287, EC 2.1.2.5). Catalysed by glutamate formiminotransferase / 5-formyltetrahydrofolate cyclo-ligase: AciX8_3182.

## Pantothenate biosynthesis, valine/L-aspartate => pantothenate (module M00119, complete in this genome)
Step 1: L-Valine <=> 3-Methyl-2-oxobutanoic acid. Reaction R01214 (AciX8_0599), as in step 5 of module M00019.
Step 2: 3-Methyl-2-oxobutanoic acid <=> 2-Dehydropantoate. 5,10-Methylenetetrahydrofolate + 3-Methyl-2-oxobutanoic acid + H2O <=> Tetrahydrofolate + 2-Dehydropantoate (R01226, EC 2.1.2.11). Catalysed by 3-methyl-2-oxobutanoate hydroxymethyltransferase: AciX8_1434.
Step 3: 2-Dehydropantoate <=> (R)-Pantoate. (R)-Pantoate + NADP+ <=> 2-Dehydropantoate + NADPH + H+ (R02472, EC 1.1.1.169). Catalysed by 2-dehydropantoate 2-reductase: AciX8_0467, AciX8_3288.
Step 4: New starting compound: L-Aspartate <=> beta-Alanine. L-Aspartate <=> beta-Alanine + CO2 (R00489, EC 4.1.1.11). Catalysed by aspartate 1-decarboxylase: AciX8_3274.
Step 5: (R)-Pantoate + beta-Alanine <=> Pantothenate. ATP + (R)-Pantoate + beta-Alanine <=> AMP + Diphosphate + Pantothenate (R02473, EC 6.3.2.1). Catalysed by pantoate--beta-alanine ligase: AciX8_1435.

## Coenzyme A biosynthesis, pantothenate => CoA (module M00120, complete in this genome)
Step 1: Pantothenate <=> D-4'-Phosphopantothenate. ATP + Pantothenate <=> ADP + D-4'-Phosphopantothenate (R03018, EC 2.7.1.33). Catalysed by type III pantothenate kinase: AciX8_4628.
Step 2: D-4'-Phosphopantothenate <=> (R)-4'-Phosphopantothenoyl-L-cysteine. CTP + D-4'-Phosphopantothenate + L-Cysteine <=> CMP + Diphosphate + (R)-4'-Phosphopantothenoyl-L-cysteine (R04231, EC 6.3.2.5). Catalysed by phosphopantothenoylcysteine decarboxylase / phosphopantothenate---cysteine ligase: AciX8_1436.
Step 3: (R)-4'-Phosphopantothenoyl-L-cysteine <=> Pantetheine 4'-phosphate. (R)-4'-Phosphopantothenoyl-L-cysteine <=> Pantetheine 4'-phosphate + CO2 (R03269, EC 4.1.1.36). Catalysed by phosphopantothenoylcysteine decarboxylase / phosphopantothenate---cysteine ligase: AciX8_1436.
Step 4: Pantetheine 4'-phosphate <=> Dephospho-CoA. ATP + Pantetheine 4'-phosphate <=> Diphosphate + Dephospho-CoA (R03035, EC 2.7.7.3). Catalysed by pantetheine-phosphate adenylyltransferase: AciX8_2101.
Step 5: Dephospho-CoA <=> CoA. ATP + Dephospho-CoA <=> ADP + CoA (R00130, EC 2.7.1.24). Catalysed by dephospho-CoA kinase: AciX8_4366.

## Adenine ribonucleotide biosynthesis, IMP => ADP,ATP (module M00049, complete in this genome)
Step 1: IMP <=> N6-(1,2-Dicarboxyethyl)-AMP. GTP + IMP + L-Aspartate <=> GDP + Orthophosphate + N6-(1,2-Dicarboxyethyl)-AMP (R01135, EC 6.3.4.4). Catalysed by adenylosuccinate synthase: AciX8_4346.
Step 2: N6-(1,2-Dicarboxyethyl)-AMP <=> AMP. N6-(1,2-Dicarboxyethyl)-AMP <=> Fumarate + AMP (R01083, EC 4.3.2.2). Catalysed by adenylosuccinate lyase: AciX8_1259.
Step 3: AMP <=> ADP. ATP + AMP <=> 2 ADP (R00127, EC 2.7.4.3). Catalysed by adenylate kinase: AciX8_0594.
Step 4: ADP <=> ATP. ATP + NDP <=> ADP + Nucleoside triphosphate (R00331, EC 2.7.4.6). Catalysed by nucleoside-diphosphate kinase: AciX8_0623.

## CMP-KDO biosynthesis, ribulose-5P => CMP-KDO (module M00063, complete in this genome)
Step 1: D-Ribulose 5-phosphate <=> D-Arabinose 5-phosphate. D-Arabinose 5-phosphate <=> D-Ribulose 5-phosphate (R01530, EC 5.3.1.13). Catalysed by arabinose-5-phosphate isomerase: AciX8_3918.
Step 2: D-Arabinose 5-phosphate <=> 3-Deoxy-D-manno-octulosonate 8-phosphate. 3-Deoxy-D-manno-octulosonate 8-phosphate + Orthophosphate <=> Phosphoenolpyruvate + D-Arabinose 5-phosphate + H2O (R03254, EC 2.5.1.55). Catalysed by 2-dehydro-3-deoxyphosphooctonate aldolase (KDO 8-P synthase): AciX8_4603.
Step 3: 3-Deoxy-D-manno-octulosonate 8-phosphate <=> 3-Deoxy-D-manno-octulosonate. 3-Deoxy-D-manno-octulosonate 8-phosphate + H2O <=> 3-Deoxy-D-manno-octulosonate + Orthophosphate (R03350, EC 3.1.3.45). Catalysed by 3-deoxy-D-manno-octulosonate 8-phosphate phosphatase (KDO 8-P phosphatase): AciX8_2355, AciX8_3330, AciX8_4333.
Step 4: 3-Deoxy-D-manno-octulosonate <=> CMP-3-deoxy-D-manno-octulosonate. CTP + 3-Deoxy-D-manno-octulosonate <=> Diphosphate + CMP-3-deoxy-D-manno-octulosonate (R03351, EC 2.7.7.38). Catalysed by 3-deoxy-manno-octulosonate cytidylyltransferase (CMP-KDO synthetase): AciX8_2108.

## Entner-Doudoroff pathway, glucose-6P => glyceraldehyde-3P + pyruvate (module M00008, complete in this genome)
Step 1: beta-D-Glucose 6-phosphate <=> D-Glucono-1,5-lactone 6-phosphate. Reaction R02736 (AciX8_1464, AciX8_4660), as in step 1 of module M00004.
Step 2: D-Glucono-1,5-lactone 6-phosphate <=> 6-Phospho-D-gluconate. Reaction R02035 (AciX8_4659, AciX8_0818, AciX8_0859, AciX8_2030, AciX8_4013, AciX8_4563), as in step 2 of module M00004.
Step 3: 6-Phospho-D-gluconate <=> 2-Dehydro-3-deoxy-6-phospho-D-gluconate. 6-Phospho-D-gluconate <=> 2-Dehydro-3-deoxy-6-phospho-D-gluconate + H2O (R02036, EC 4.2.1.12). Catalysed by phosphogluconate dehydratase: AciX8_4743.
Step 4: 2-Dehydro-3-deoxy-6-phospho-D-gluconate <=> D-Glyceraldehyde 3-phosphate + Pyruvate (R05605, EC 4.1.2.14). Catalysed by 2-dehydro-3-deoxyphosphogluconate aldolase / (4S)-4-hydroxy-2-oxoglutarate aldolase: AciX8_3658.

## UDP-Glc biosynthesis, Glc => UDP-Glc (module M00549, complete in this genome)
Step 1: alpha-D-Glucose <=> alpha-D-Glucose 6-phosphate. Reaction R01786 (AciX8_4351, AciX8_4658, AciX8_2703), as in step 1 of module M00001. Alternatively: Reaction R02189 (AciX8_3411), as in step 1 of module M00001.
Step 2: alpha-D-Glucose 6-phosphate <=> D-Glucose 1-phosphate. D-Glucose 1-phosphate <=> alpha-D-Glucose 6-phosphate (R00959, EC 5.4.2.2). Catalysed by phosphoglucomutase: AciX8_1068.
Step 3: D-Glucose 1-phosphate <=> UDP-glucose. UTP + D-Glucose 1-phosphate <=> Diphosphate + UDP-glucose (R00289, EC 2.7.7.9). Catalysed by UTP--glucose-1-phosphate uridylyltransferase: AciX8_0437.

## Glycine cleavage system (module M00621, complete in this genome)
Step 1: Glycine + Lipoylprotein <=> [Protein]-S8-aminomethyldihydrolipoyllysine + CO2 (R03425, EC 1.4.4.2). Catalysed by glycine cleavage system P protein (glycine dehydrogenase) subunit 1: AciX8_0987; glycine cleavage system P protein (glycine dehydrogenase) subunit 2: AciX8_0985.
Step 2: [Protein]-S8-aminomethyldihydrolipoyllysine + Tetrahydrofolate <=> Dihydrolipoylprotein + 5,10-Methylenetetrahydrofolate + Ammonia (R04125, EC 2.1.2.10). Catalysed by glycine cleavage system T protein (aminomethyltransferase): AciX8_0989.
Step 3: Dihydrolipoylprotein <=> Lipoylprotein. Dihydrolipoylprotein + NAD+ <=> Lipoylprotein + NADH + H+ (R03815, EC 1.8.1.4). Catalysed by dihydrolipoyl dehydrogenase: AciX8_4851.
Step 4: From the substrate of step 2: Glycine + Tetrahydrofolate <=> Ammonia + 5,10-Methylenetetrahydrofolate. Glycine + Tetrahydrofolate + NAD+ <=> 5,10-Methylenetetrahydrofolate + Ammonia + CO2 + NADH + H+ (R01221, EC 1.4.1.27). Catalysed by glycine cleavage system P protein (glycine dehydrogenase) subunit 1: AciX8_0987; glycine cleavage system P protein (glycine dehydrogenase) subunit 2: AciX8_0985; dihydrolipoyl dehydrogenase: AciX8_4851; glycine cleavage system T protein (aminomethyltransferase): AciX8_0989; glycine cleavage system H protein: AciX8_0988.

## Galactose degradation, Leloir pathway, galactose => alpha-D-glucose-1P (module M00632, complete in this genome)
Step 1: D-Galactose <=> alpha-D-Galactose (R10619, EC 5.1.3.3). Catalysed by aldose 1-epimerase: AciX8_0625, AciX8_2906, AciX8_3204, AciX8_4811.
Step 2: alpha-D-Galactose <=> alpha-D-Galactose 1-phosphate. ATP + alpha-D-Galactose <=> ADP + alpha-D-Galactose 1-phosphate (R01092, EC 2.7.1.6). Catalysed by galactokinase: AciX8_1606, AciX8_2953.
Step 3: alpha-D-Galactose 1-phosphate + UDP-glucose <=> UDP-alpha-D-galactose + D-Glucose 1-phosphate. UDP-glucose + alpha-D-Galactose 1-phosphate <=> D-Glucose 1-phosphate + UDP-alpha-D-galactose (R00955, EC 2.7.7.12). Catalysed by UDPglucose--hexose-1-phosphate uridylyltransferase: AciX8_2954.
Step 4: UDP-alpha-D-galactose <=> UDP-glucose. UDP-glucose <=> UDP-alpha-D-galactose (R00291, EC 5.1.3.2). Catalysed by UDP-glucose 4-epimerase: AciX8_2955.

## Leucine biosynthesis, 2-oxoisovalerate => 2-oxoisocaproate (module M00432, complete in this genome)
Step 1: 3-Methyl-2-oxobutanoic acid + Acetyl-CoA <=> alpha-Isopropylmalate. alpha-Isopropylmalate + CoA <=> Acetyl-CoA + 3-Methyl-2-oxobutanoic acid + H2O (R01213, EC 2.3.3.13). Catalysed by 2-isopropylmalate synthase: AciX8_1238.
Step 2: alpha-Isopropylmalate => (2R,3S)-3-Isopropylmalate. alpha-Isopropylmalate <=> 2-Isopropylmaleate + H2O (R03968, EC 4.2.1.33). Catalysed by 3-isopropylmalate/(R)-2-methylmalate dehydratase large subunit: AciX8_1235; 3-isopropylmalate/(R)-2-methylmalate dehydratase small subunit: AciX8_1234. Then: (2R,3S)-3-Isopropylmalate <=> 2-Isopropylmaleate + H2O (R04001, EC 4.2.1.33). Catalysed by 3-isopropylmalate/(R)-2-methylmalate dehydratase large subunit: AciX8_1235; 3-isopropylmalate/(R)-2-methylmalate dehydratase small subunit: AciX8_1234.
Step 3: (2R,3S)-3-Isopropylmalate <=> 4-Methyl-2-oxopentanoate. (2R,3S)-3-Isopropylmalate + NAD+ <=> (2S)-2-Isopropyl-3-oxosuccinate + NADH + H+ (R04426, EC 1.1.1.85). Catalysed by 3-isopropylmalate dehydrogenase: AciX8_1237. Then: 4-Methyl-2-oxopentanoate + CO2 <=> (2S)-2-Isopropyl-3-oxosuccinate (R01652). Non-enzymatic.

## Fatty acid biosynthesis, initiation (module M00082, complete in this genome)
Step 1: Acetyl-CoA <=> Malonyl-CoA. ATP + Acetyl-CoA + HCO3- <=> ADP + Orthophosphate + Malonyl-CoA (R00742, EC 6.4.1.2). Catalysed by acetyl-CoA carboxylase, biotin carboxylase subunit: AciX8_1563; acetyl-CoA carboxylase carboxyl transferase subunit alpha: AciX8_2433; acetyl-CoA carboxylase carboxyl transferase subunit beta: AciX8_0056; acetyl-CoA carboxylase biotin carboxyl carrier protein: AciX8_1562.
Step 2: Malonyl-CoA <=> Malonyl-[acyl-carrier protein]. Malonyl-CoA + Acyl-carrier protein <=> CoA + Malonyl-[acyl-carrier protein] (R01626, EC 2.3.1.39). Catalysed by [acyl-carrier-protein] S-malonyltransferase: AciX8_0387.
Step 3: From the substrate of step 1: Acetyl-CoA <=> Acetyl-[acyl-carrier protein]. Reaction R01624. No gene is listed for this step.
Step 4: Acetyl-[acyl-carrier protein] + Malonyl-[acyl-carrier protein] <=> Acetoacetyl-[acp]. Reaction R04355 (AciX8_0346, AciX8_0977), as in step 1 of module M00083.
  Alternative to steps 3-4: Acetyl-CoA + Malonyl-[acyl-carrier protein] <=> Acetoacetyl-[acp]. Acetyl-CoA + Malonyl-[acyl-carrier protein] <=> Acetoacetyl-[acp] + CoA + CO2 (R10707, EC 2.3.1.180). Catalysed by 3-oxoacyl-[acyl-carrier-protein] synthase III: AciX8_1219.

## dTDP-L-Rha biosynthesis, Glc-1P => dTDP-L-Rha (module M00793, complete in this genome)
Step 1: D-Glucose 1-phosphate <=> dTDP-glucose. dTTP + D-Glucose 1-phosphate <=> Diphosphate + dTDP-glucose (R02328, EC 2.7.7.24). Catalysed by glucose-1-phosphate thymidylyltransferase: AciX8_2623, AciX8_4139.
Step 2: dTDP-glucose <=> dTDP-4-oxo-6-deoxy-D-glucose. dTDP-glucose <=> dTDP-4-oxo-6-deoxy-D-glucose + H2O (R06513, EC 4.2.1.46). Catalysed by dTDP-glucose 4,6-dehydratase: AciX8_1879, AciX8_2624.
Step 3: dTDP-4-oxo-6-deoxy-D-glucose <=> dTDP-4-dehydro-beta-L-rhamnose (R06514, EC 5.1.3.13). Catalysed by dTDP-4-dehydrorhamnose 3,5-epimerase: AciX8_2621.
Step 4: dTDP-4-dehydro-beta-L-rhamnose <=> dTDP-L-rhamnose. dTDP-L-rhamnose + NADP+ <=> dTDP-4-dehydro-beta-L-rhamnose + NADPH + H+ (R02777, EC 1.1.1.133). Catalysed by dTDP-4-dehydrorhamnose reductase: AciX8_2622.

## Lipoic acid biosynthesis, plants and bacteria, octanoyl-ACP => dihydrolipoyl-E2/H (module M00881, complete in this genome)
Step 1: Octanoyl-[acp] <=> [Lipoyl-carrier protein E2]-N6-octanoyl-L-lysine. Octanoyl-[acp] + Lipoyl-carrier protein E2 <=> [Lipoyl-carrier protein E2]-N6-octanoyl-L-lysine + Acyl-carrier protein (R12427, EC 2.3.1.181). Catalysed by lipoyl(octanoyl) transferase: AciX8_4852.
Step 2: [Lipoyl-carrier protein E2]-N6-octanoyl-L-lysine <=> Enzyme N6-(dihydrolipoyl)lysine. [Lipoyl-carrier protein E2]-N6-octanoyl-L-lysine + [Fe-S] cluster scaffold protein carrying a [4Fe-4S]2+ cluster + 2 S-Adenosyl-L-methionine + 2 Reduced [2Fe-2S] ferredoxin + 8 H+ <=> Enzyme N6-(dihydrolipoyl)lysine + [Fe-S] cluster scaffold protein + 2 Hydrogen sulfide + 4 Fe2+ + 2 L-Methionine + 2 5'-Deoxyadenosine + 2 Oxidized [2Fe-2S] ferredoxin (R12423, EC 2.8.1.8). Catalysed by lipoyl synthase: AciX8_0427.
Step 3: From the substrate of step 1: Octanoyl-[acp] <=> [Glycine cleavage system H]-N6-octanoyl-L-lysine. Octanoyl-[acp] + Glycine cleavage system H <=> [Glycine cleavage system H]-N6-octanoyl-L-lysine + Acyl-carrier protein (R12428, EC 2.3.1.181). Catalysed by lipoyl(octanoyl) transferase: AciX8_4852.
Step 4: [Glycine cleavage system H]-N6-octanoyl-L-lysine <=> Dihydrolipoylprotein. [Glycine cleavage system H]-N6-octanoyl-L-lysine + [Fe-S] cluster scaffold protein carrying a [4Fe-4S]2+ cluster + 2 S-Adenosyl-L-methionine + 2 Reduced [2Fe-2S] ferredoxin + 8 H+ <=> Dihydrolipoylprotein + [Fe-S] cluster scaffold protein + 2 Hydrogen sulfide + 4 Fe2+ + 2 L-Methionine + 2 5'-Deoxyadenosine + 2 Oxidized [2Fe-2S] ferredoxin (R12424, EC 2.8.1.8). Catalysed by lipoyl synthase: AciX8_0427.

## Hydroxyproline degradation, trans-4-hydroxy-L-proline => 2-oxoglutarate (module M00948, complete in this genome)
Step 1: Hydroxyproline <=> cis-4-Hydroxy-D-proline (R03296, EC 5.1.1.8). Catalysed by 4-hydroxyproline epimerase: AciX8_4767.
Step 2: cis-4-Hydroxy-D-proline <=> 1-Pyrroline-4-hydroxy-2-carboxylate. cis-4-Hydroxy-D-proline + Acceptor <=> 1-Pyrroline-4-hydroxy-2-carboxylate + Reduced acceptor (R11428, EC 1.5.99.-). Catalysed by D-hydroxyproline dehydrogenase subunit beta: AciX8_4768; D-hydroxyproline dehydrogenase subunit alpha: AciX8_4770; D-hydroxyproline dehydrogenase subunit gamma: AciX8_4769.
Step 3: 1-Pyrroline-4-hydroxy-2-carboxylate <=> 2,5-Dioxopentanoate. 1-Pyrroline-4-hydroxy-2-carboxylate + H2O <=> 2,5-Dioxopentanoate + Ammonia (R02280, EC 3.5.4.22). Catalysed by 1-pyrroline-4-hydroxy-2-carboxylate deaminase: AciX8_4771.
Step 4: 2,5-Dioxopentanoate <=> 2-Oxoglutarate. 2,5-Dioxopentanoate + NADP+ + H2O <=> 2-Oxoglutarate + NADPH + H+ (R00264, EC 1.2.1.26, 1.2.1.3). Catalysed by aldehyde dehydrogenase (NAD+): AciX8_3408; 2,5-dioxopentanoate dehydrogenase: AciX8_4782.

## Proline metabolism (module M00972, complete in this genome)
Step 1: L-Ornithine <=> L-Glutamate 5-semialdehyde. L-Ornithine + 2-Oxoglutarate <=> L-Glutamate 5-semialdehyde + L-Glutamate (R00667, EC 2.6.1.13). Catalysed by ornithine--oxo-acid transaminase: AciX8_1967.
Step 2: L-Glutamate 5-semialdehyde <=> (S)-1-Pyrroline-5-carboxylate. L-Glutamate 5-semialdehyde <=> (S)-1-Pyrroline-5-carboxylate + H2O (R03314). Non-enzymatic.
Step 3: (S)-1-Pyrroline-5-carboxylate <=> L-Proline. L-Proline + NAD+ <=> (S)-1-Pyrroline-5-carboxylate + NADH + H+ (R01248, EC 1.5.1.2). Catalysed by pyrroline-5-carboxylate reductase: AciX8_2681, AciX8_3376. Alternatively: L-Proline + NADP+ <=> (S)-1-Pyrroline-5-carboxylate + NADPH + H+ (R01251, EC 1.5.1.2). Catalysed by pyrroline-5-carboxylate reductase: AciX8_2681, AciX8_3376.
Step 4: L-Proline <=> (S)-1-Pyrroline-5-carboxylate. L-Proline + Quinone <=> (S)-1-Pyrroline-5-carboxylate + Hydroquinone (R01253, EC 1.5.5.2). Catalysed by proline dehydrogenase: AciX8_4228.

## Proline biosynthesis, glutamate => proline (module M00015, complete in this genome)
Step 1: L-Glutamate <=> L-Glutamyl 5-phosphate. ATP + L-Glutamate <=> ADP + L-Glutamyl 5-phosphate (R00239, EC 2.7.2.11). Catalysed by glutamate 5-kinase: AciX8_4460.
Step 2: L-Glutamyl 5-phosphate <=> L-Glutamate 5-semialdehyde. L-Glutamate 5-semialdehyde + Orthophosphate + NADP+ <=> L-Glutamyl 5-phosphate + NADPH + H+ (R03313, EC 1.2.1.41). Catalysed by glutamate-5-semialdehyde dehydrogenase: AciX8_4459.
Step 3: L-Glutamate 5-semialdehyde <=> (S)-1-Pyrroline-5-carboxylate. L-Glutamate 5-semialdehyde <=> (S)-1-Pyrroline-5-carboxylate + H2O (R03314). Non-enzymatic.
Step 4: (S)-1-Pyrroline-5-carboxylate <=> L-Proline. Reaction R01251 (AciX8_2681, AciX8_3376), as in step 3 of module M00972.

## Phosphatidylethanolamine (PE) biosynthesis, PA => PS => PE (module M00093, complete in this genome)
Step 1: Phosphatidate <=> CDP-diacylglycerol. CTP + Phosphatidate <=> Diphosphate + CDP-diacylglycerol (R01799, EC 2.7.7.41). Catalysed by phosphatidate cytidylyltransferase: AciX8_3852.
Step 2: CDP-diacylglycerol <=> Phosphatidylserine. CDP-diacylglycerol + L-Serine <=> CMP + Phosphatidylserine (R01800, EC 2.7.8.8). Catalysed by CDP-diacylglycerol---serine O-phosphatidyltransferase: AciX8_3305.
Step 3: Phosphatidylserine <=> Phosphatidylethanolamine. Phosphatidylserine <=> Phosphatidylethanolamine + CO2 (R02055, EC 4.1.1.65). Catalysed by phosphatidylserine decarboxylase: AciX8_3306.

## Cysteine biosynthesis, serine => cysteine (module M00021, complete in this genome)
Step 1: L-Serine <=> O-Acetyl-L-serine. L-Serine + Acetyl-CoA <=> O-Acetyl-L-serine + CoA (R00586, EC 2.3.1.30). Catalysed by serine O-acetyltransferase: AciX8_3554.
Step 2: O-Acetyl-L-serine + Hydrogen sulfide <=> L-Cysteine. O-Acetyl-L-serine + Hydrogen sulfide <=> L-Cysteine + Acetate (R00897, EC 2.5.1.47). Catalysed by cysteine synthase: AciX8_0130, AciX8_1407, AciX8_3412.

## Citrate cycle (TCA cycle, Krebs cycle) (module M00009, partly present)
Step 1: Acetyl-CoA + Oxaloacetate <=> Citrate. Reaction R00351 (AciX8_2753, AciX8_0338), as in step 1 of module M00010.
Step 2: Citrate <=> Isocitrate. Reaction R01325 (AciX8_4469), as in step 2 of module M00010. Then: Reaction R01900 (AciX8_4469), as in step 2 of module M00010. Alternatively: Reaction R01324 (AciX8_4469), as in step 2 of module M00010.
Step 3: Isocitrate <=> 2-Oxoglutarate. Reaction R01899 (AciX8_1286), as in step 3 of module M00010. Then: Reaction R00268 (AciX8_1286), as in step 3 of module M00010. Alternatively: Reaction R00267 (AciX8_1286), as in step 3 of module M00010. Alternatively: Reaction R00709 (AciX8_3687), as in step 3 of module M00010.
Step 4: 2-Oxoglutarate + Enzyme N6-(lipoyl)lysine => [Dihydrolipoyllysine-residue succinyltransferase] S-succinyldihydrolipoyllysine. 2-Oxoglutarate + Thiamin diphosphate <=> 3-Carboxy-1-hydroxypropyl-ThPP + CO2 (R00621, EC 1.2.4.2). Catalysed by 2-oxoglutarate dehydrogenase E1 component: AciX8_1054. Then: 3-Carboxy-1-hydroxypropyl-ThPP + Enzyme N6-(lipoyl)lysine <=> [Dihydrolipoyllysine-residue succinyltransferase] S-succinyldihydrolipoyllysine + Thiamin diphosphate (R03316, EC 1.2.4.2). Catalysed by 2-oxoglutarate dehydrogenase E1 component: AciX8_1054. Alternatively: 2-Oxoglutarate + Enzyme N6-(lipoyl)lysine <=> [Dihydrolipoyllysine-residue succinyltransferase] S-succinyldihydrolipoyllysine + CO2 (R01700, EC 1.2.4.2). Catalysed by 2-oxoglutarate dehydrogenase E1 component: AciX8_1054.
Step 5: [Dihydrolipoyllysine-residue succinyltransferase] S-succinyldihydrolipoyllysine => Succinyl-CoA + Enzyme N6-(dihydrolipoyl)lysine. Reaction R02570. No gene is listed for this step.
Step 6: Enzyme N6-(dihydrolipoyl)lysine <=> Enzyme N6-(lipoyl)lysine. Enzyme N6-(dihydrolipoyl)lysine + NAD+ <=> Enzyme N6-(lipoyl)lysine + NADH + H+ (R07618, EC 1.8.1.4). Catalysed by dihydrolipoyl dehydrogenase: AciX8_4851.
Step 7: Succinyl-CoA <=> Succinate. ATP + Succinate + CoA <=> ADP + Orthophosphate + Succinyl-CoA (R00405, EC 6.2.1.5). Catalysed by succinyl-CoA synthetase alpha subunit: AciX8_0622; succinyl-CoA synthetase beta subunit: AciX8_0621.
Step 8: Succinate <=> Fumarate. Reaction R02164 (AciX8_1302, AciX8_1299, AciX8_1303), as in step 6 of module M00982.
Step 9: Fumarate <=> (S)-Malate. Reaction R01082 (AciX8_0827), as in step 7 of module M00982.
Step 10: (S)-Malate <=> Oxaloacetate. Reaction R00342 (AciX8_1289), as in step 8 of module M00982.

## Cobalamin biosynthesis, aerobic, uroporphyrinogen III => precorrin 2 => cobyrinate a,c-diamide (module M00925, partly present)
Step 1: Uroporphyrinogen III <=> Precorrin 2. 2 S-Adenosyl-L-methionine + Uroporphyrinogen III <=> 2 S-Adenosyl-L-homocysteine + Precorrin 2 (R03194, EC 2.1.1.107). Catalysed by uroporphyrin-III C-methyltransferase: AciX8_2761.
Step 2: Precorrin 2 <=> Precorrin 3A. S-Adenosyl-L-methionine + Precorrin 2 <=> S-Adenosyl-L-homocysteine + Precorrin 3A + H+ (R03948, EC 2.1.1.130). Catalysed by precorrin-2 C20-methyltransferase / precorrin-3B C17-methyltransferase: AciX8_1797.
Step 3: Precorrin 3A <=> Precorrin 3B. Precorrin 3A + Oxygen + NADH + H+ <=> Precorrin 3B + NAD+ + H2O (R05217, EC 1.14.13.83). Catalysed by precorrin-3B synthase: AciX8_1795.
Step 4: Precorrin 3B <=> Precorrin 4. S-Adenosyl-L-methionine + Precorrin 3B <=> S-Adenosyl-L-homocysteine + Precorrin 4 (R05180, EC 2.1.1.131). Catalysed by precorrin-2 C20-methyltransferase / precorrin-3B C17-methyltransferase: AciX8_1797.
Step 5: Precorrin 4 <=> Precorrin 5. S-Adenosyl-L-methionine + Precorrin 4 <=> S-Adenosyl-L-homocysteine + Precorrin 5 (R05181, EC 2.1.1.133). Catalysed by precorrin-4/cobalt-precorrin-4 C11-methyltransferase: AciX8_1800.
Step 6: Precorrin 5 <=> Precorrin 6X. Precorrin 6X + Acetate + S-Adenosyl-L-homocysteine <=> Precorrin 5 + S-Adenosyl-L-methionine + H2O (R05219, EC 2.1.1.152). Catalysed by precorrin-6A synthase: AciX8_1802.
Step 7: Precorrin 6X <=> Precorrin 6Y. Precorrin 6Y + NADP+ <=> Precorrin 6X + NADPH + H+ (R05150, EC 1.3.1.54). Catalysed by precorrin-6A/cobalt-precorrin-6A reductase: AciX8_1801.
Step 8: Precorrin 6Y <=> Precorrin 8X. 2 S-Adenosyl-L-methionine + Precorrin 6Y <=> 2 S-Adenosyl-L-homocysteine + Precorrin 8X + CO2 (R05149, EC 2.1.1.132). Catalysed by precorrin-6B C5,15-methyltransferase / cobalt-precorrin-6B C5,C15-methyltransferase: AciX8_1798.
Step 9: Precorrin 8X <=> Hydrogenobyrinate (R05177, EC 5.4.99.61). Catalysed by precorrin-8X/cobalt-precorrin-8 methylmutase: AciX8_1796.
Step 10: Hydrogenobyrinate <=> Hydrogenobyrinate a,c diamide. Hydrogenobyrinate + 2 L-Glutamine + 2 ATP + 2 H2O <=> Hydrogenobyrinate a,c diamide + 2 Orthophosphate + 2 L-Glutamate + 2 ADP (R05224, EC 6.3.5.9). Catalysed by cobyrinic acid a,c-diamide synthase: AciX8_3089.
Step 11: Hydrogenobyrinate a,c diamide <=> Cob(II)yrinate a,c diamide. Hydrogenobyrinate a,c diamide + Cobalt ion + ATP + H2O <=> Cob(II)yrinate a,c diamide + Orthophosphate + ADP + H+ (R05227, EC 6.6.1.2). Catalysed by cobaltochelatase CobN: AciX8_3086.

## KDO2-lipid A biosynthesis, Raetz pathway, LpxL-LpxM type (module M00060, partly present)
Step 1: UDP-N-acetyl-alpha-D-glucosamine <=> UDP-3-O-(3-hydroxytetradecanoyl)-N-acetylglucosamine. (3R)-3-Hydroxytetradecanoyl-[acyl-carrier protein] + UDP-N-acetyl-alpha-D-glucosamine <=> Acyl-carrier protein + UDP-3-O-(3-hydroxytetradecanoyl)-N-acetylglucosamine (R04567, EC 2.3.1.129). Catalysed by UDP-N-acetylglucosamine acyltransferase: AciX8_0367.
Step 2: UDP-3-O-(3-hydroxytetradecanoyl)-N-acetylglucosamine <=> UDP-3-O-(3-hydroxytetradecanoyl)-D-glucosamine. UDP-3-O-(3-hydroxytetradecanoyl)-N-acetylglucosamine + H2O <=> UDP-3-O-(3-hydroxytetradecanoyl)-D-glucosamine + Acetate (R04587, EC 3.5.1.108). Catalysed by UDP-3-O-[3-hydroxymyristoyl] N-acetylglucosamine deacetylase: AciX8_0040.
Step 3: UDP-3-O-(3-hydroxytetradecanoyl)-D-glucosamine <=> UDP-2,3-bis(3-hydroxytetradecanoyl)glucosamine. UDP-3-O-(3-hydroxytetradecanoyl)-D-glucosamine + (3R)-3-Hydroxytetradecanoyl-[acyl-carrier protein] <=> UDP-2,3-bis(3-hydroxytetradecanoyl)glucosamine + Acyl-carrier protein (R04550, EC 2.3.1.191). Catalysed by UDP-3-O-[3-hydroxymyristoyl] glucosamine N-acyltransferase: AciX8_2419, AciX8_3398.
Step 4: UDP-2,3-bis(3-hydroxytetradecanoyl)glucosamine <=> Lipid X. UDP-2,3-bis(3-hydroxytetradecanoyl)glucosamine + H2O <=> UMP + Lipid X (R04549, EC 3.6.1.54). Catalysed by UDP-2,3-diacylglucosamine hydrolase: AciX8_0370.
Step 5: UDP-2,3-bis(3-hydroxytetradecanoyl)glucosamine + Lipid X <=> Lipid A disaccharide. UDP-2,3-bis(3-hydroxytetradecanoyl)glucosamine + Lipid X <=> UDP + Lipid A disaccharide (R04606, EC 2.4.1.182). Catalysed by lipid-A-disaccharide synthase: AciX8_1623.
Step 6: Lipid A disaccharide <=> 2,3,2'3'-Tetrakis(3-hydroxytetradecanoyl)-D-glucosaminyl-1,6-beta-D-glucosamine 1,4'-bisphosphate. ATP + Lipid A disaccharide <=> ADP + 2,3,2'3'-Tetrakis(3-hydroxytetradecanoyl)-D-glucosaminyl-1,6-beta-D-glucosamine 1,4'-bisphosphate (R04657, EC 2.7.1.130). Catalysed by tetraacyldisaccharide 4'-kinase: AciX8_0515.
Step 7: 2,3,2'3'-Tetrakis(3-hydroxytetradecanoyl)-D-glucosaminyl-1,6-beta-D-glucosamine 1,4'-bisphosphate <=> 3-Deoxy-D-manno-octulosonyl-lipid IV(A). 2,3,2'3'-Tetrakis(3-hydroxytetradecanoyl)-D-glucosaminyl-1,6-beta-D-glucosamine 1,4'-bisphosphate + CMP-3-deoxy-D-manno-octulosonate <=> 3-Deoxy-D-manno-octulosonyl-lipid IV(A) + CMP (R04658, EC 2.4.99.12). Catalysed by 3-deoxy-D-manno-octulosonic-acid transferase: AciX8_0514.
Step 8: 3-Deoxy-D-manno-octulosonyl-lipid IV(A) <=> KDO2-lipid IVA. 3-Deoxy-D-manno-octulosonyl-lipid IV(A) + CMP-3-deoxy-D-manno-octulosonate <=> KDO2-lipid IVA + CMP (R05074, EC 2.4.99.13). Catalysed by 3-deoxy-D-manno-octulosonic-acid transferase: AciX8_0514.
Step 9: KDO2-lipid IVA <=> Lauroyl-KDO2-lipid IV(A). Dodecanoyl-[acyl-carrier protein] + KDO2-lipid IVA <=> Lauroyl-KDO2-lipid IV(A) + Acyl-carrier protein (R05146, EC 2.3.1.241). Catalysed by Kdo2-lipid IVA lauroyltransferase/acyltransferase: AciX8_3399.
Step 10: Lauroyl-KDO2-lipid IV(A) <=> KDO2-lipid A. Reaction R05075. No gene is listed for this step.

## Lysine biosynthesis, succinyl-DAP pathway, aspartate => lysine (module M00016, partly present)
Step 1: L-Aspartate <=> 4-Phospho-L-aspartate. Reaction R00480 (AciX8_3691), as in step 1 of module M00018.
Step 2: 4-Phospho-L-aspartate <=> L-Aspartate 4-semialdehyde. Reaction R02291 (AciX8_3690), as in step 2 of module M00018.
